AGORA2 Escherichia coli EC1849: Pyruvate metabolism
Organism: Escherichia coli EC1849
34 reactions and 65 genes.

1. S-(2-Hydroxyacyl)glutathione hydrolase
   Water + S-(2-Hydroxyacyl)glutathione ⇌ 2-Hydroxy carboxylate + Reduced glutathione  (cytosol)
   Genes: WP_000286494.1

2. Lactoylglutathione Lyase, EC 4.4.1.5
   Reduced glutathione + methylglyoxal → (R)-S-lactoylglutathionate(1-)  (cytosol)
   Genes: BD85_RS15115 or WP_001237796.1
   Rhea 19072; KEGG R02530; MetaNetX MNXR100355

3. Hydroxyacylglutathione Hydrolase, EC 3.1.2.6
   Water + (R)-S-lactoylglutathionate(1-) → Reduced glutathione + proton + D-lactate  (cytosol)
   Genes: (BD85_RS23910 or WP_001052715.1) or WP_000286494.1
   Rhea 25248; KEGG R01736; MetaNetX MNXR100353

4. D-Lactate dehydrogenase irreversible, EC 1.1.2.4, 1.1.2.5
   2 Ferricytochrome c + D-lactate → 2 Ferrocytochrome C + 2 proton + Pyruvate  (cytosol)
   Genes: BD85_RS11905 or BD85_RS16380 or WP_000097342.1
   MetaNetX MNXR68632

5. 2-aceto-2-hydroxybutanoate synthase, EC 2.2.1.6
   2-Oxobutanoate + proton + Pyruvate → (S)-2-Aceto-2-hydroxybutanoate + Carbon dioxide  (cytosol)
   Genes: WP_000168421.1 or WP_000751612.1
   MetaNetX MNXR76182

6. 4-hydroxy-2-oxohexanoate pyruvate-lyase (propanal-forming)
   Propanal + Pyruvate ⇌ 4-Hydroxy-2-oxohexanoate  (cytosol)
   Genes: BD85_RS23040 or WP_001013525.1

7. D-Lactate Dehydrogenase, EC 1.1.1.28
   D-lactate + Nicotinamide adenine dinucleotide ⇌ proton + Nicotinamide adenine dinucleotide - reduced + Pyruvate  (cytosol)
   Genes: (WP_000097342.1 or BD85_RS16380 or BD85_RS11905) or (BD85_RS11905 or BD85_RS16380 or WP_000097342.1)
   Rhea 16372; KEGG R00704; MetaNetX MNXR101037

8. pyruvate formate lyase, EC 2.3.1.54
   Coenzyme A + Pyruvate → Acetyl-CoA + Formate  (cytosol)
   Genes: (BD85_RS02570 or BD85_RS07000) or (BD85_RS02565 or BD85_RS20255 or BD85_RS20650)
   MetaNetX MNXR4175

9. acetaldehyde dehydrogenase (acetylating), EC 1.2.1.10
   Acetaldehyde + Coenzyme A + Nicotinamide adenine dinucleotide ⇌ Acetyl-CoA + proton + Nicotinamide adenine dinucleotide - reduced  (cytosol)
   Genes: WP_000044300.1 or BD85_RS10115 or BD85_RS17310
   MetaNetX MNXR353

10. Acetyl-CoA:carbon-dioxide ligase (ADP-forming), EC 6.4.1.2
   Acetyl-CoA + Carboxybiotin-carboxyl-carrier protein → Holocarboxylase (biotin covalent bound to Lys residue of apoC) + Malonyl-CoA  (cytosol)
   Genes: BD85_RS24045 and BD85_RS11015
   MetaNetX MNXR48676

11. Pyruvate-flavodoxin oxidoreductase (EC 1.2.7.-), EC 1.2.7.1
   Acetyl-CoA + Carbon dioxide + Reduced ferredoxin ⇌ Coenzyme A + Oxidized ferredoxin + proton + Pyruvate  (cytosol)
   Genes: BD85_RS16390
   MetaNetX MNXR84837

12. pyruvate oxidase, EC 1.2.2.2
   Water + Pyruvate + Ubiquinone-8 → Acetate + Carbon dioxide + Ubiquinol-8  (cytosol)
   Genes: BD85_RS20395
   MetaNetX MNXR55841

13. acetate kinase, EC 2.7.2.1
   Acetate + ATP ⇌ Acetyl phosphate + ADP  (cytosol)
   Genes: (BD85_RS11115 or BD85_RS06995 or WP_000095707.1) or (BD85_RS06995 or WP_001301837.1)
   MetaNetX MNXR390

14. acylphosphatase (2), EC 3.6.1.7
   Acetyl phosphate + Water → Acetate + proton + hydrogenphosphate  (cytosol)
   Genes: BD85_RS19940
   MetaNetX MNXR461

15. Pyrophosphate:acetate phosphotransferase
   Acetate + Diphosphate → Acetyl phosphate + hydrogenphosphate  (cytosol)
   Genes: BD85_RS23210 or WP_000038002.1 or WP_000661633.1 or WP_000855395.1 or BD85_RS22215
   MetaNetX MNXR8294

16. phosphotransacetylase, EC 2.3.1.8
   Acetyl-CoA + hydrogenphosphate ⇌ Acetyl phosphate + Coenzyme A  (cytosol)
   Genes: BD85_RS11110 or WP_000582946.1 or WP_000086716.1
   MetaNetX MNXR4502

17. pyruvate oxidase, EC 1.2.3.3
   proton + O2 + hydrogenphosphate + Pyruvate → Acetyl phosphate + Carbon dioxide + Hydrogen peroxide  (cytosol)
   Genes: WP_000815358.1
   MetaNetX MNXR4372

18. Formate-hydrogen lyase, EC 1.2.1.2, 1.12.1.2
   Formate + proton → Carbon dioxide + Hydrogen  (cytosol)
   MetaNetX MNXR68996

19. D-lactate dehydrogenase, EC 1.1.2.4
   D-lactate + Ubiquinone-8 → Pyruvate + Ubiquinol-8  (cytosol)
   Genes: BD85_RS16380 or WP_000097342.1 or BD85_RS11905
   MetaNetX MNXR69308

20. aldehyde dehydrogenase (aminoacetaldehyde, nad[c]), EC 1.2.1.3
   Aminoacetaldehyde + Water + Nicotinamide adenine dinucleotide ⇌ Glycine + 2 proton + Nicotinamide adenine dinucleotide - reduced  (cytosol)
   Genes: WP_001301920.1 or WP_001075666.1 or WP_000115947.1 or WP_000048659.1 or WP_000153502.1
   MetaNetX MNXR27865

21. (R)-Acetoin racemase
   (R)-Acetoin ⇌ (S)-Acetoin  (cytosol)
   Genes: BD85_RS05865 or WP_000816280.1

22. 2-Oxogluterate synthase, EC 1.2.4.2, 1.8.1.4, 2.3.1.61
   Carbon dioxide + Nicotinamide adenine dinucleotide - reduced + Succinyl-CoA → 2-Oxoglutarate + Coenzyme A + Nicotinamide adenine dinucleotide  (cytosol)
   Genes: BD85_RS21380 or BD85_RS21375
   MetaNetX MNXR595

23. alcohol dehydrogenase (glycerol), EC 1.1.1.1
   D-Glyceraldehyde + proton + Nicotinamide adenine dinucleotide - reduced ⇌ Glycerol + Nicotinamide adenine dinucleotide  (cytosol)
   Genes: (BD85_RS23175 or BD85_RS04510 or BD85_RS00970 or BD85_RS05020 or BD85_RS17310) or WP_001186359.1
   MetaNetX MNXR68334

24. Alcohol Dehydrogenase (L-Lactaldehyde), EC 1.1.1.21, 1.1.1.6
   (S)-lactaldehyde + Nicotinamide adenine dinucleotide → proton + methylglyoxal + Nicotinamide adenine dinucleotide - reduced  (cytosol)
   Genes: WP_001186359.1
   KEGG R10715; MetaNetX MNXR95715

25. Lactaldehyde Dehydrogenase, EC 1.2.1.22
   Water + (S)-lactaldehyde + Nicotinamide adenine dinucleotide → 2 proton + L-lactate + Nicotinamide adenine dinucleotide - reduced  (cytosol)
   Genes: BD85_RS04520 or BD85_RS16295
   Rhea 14280; KEGG R01446; MetaNetX MNXR101018

26. S lactate acetaldehyde lyase formate forming
   L-lactate → Acetaldehyde + Formate  (cytosol)
   Genes: BD85_RS00495

27. L-Lactate dehydrogenase, irreversible
   2 Ferricytochrome c + L-lactate → 2 Ferrocytochrome C + 2 proton + Pyruvate  (cytosol)
   Genes: BD85_RS04435

28. L-Lactate dehydrogenase (ubiquinone), EC 1.1.2.3
   L-lactate + Ubiquinone-8 → Pyruvate + Ubiquinol-8  (cytosol)
   Genes: BD85_RS04435
   MetaNetX MNXR55668

29. L-Lactate dehydrogenase (menaquinone), EC 1.1.2.3
   L-lactate + Menaquinone 8 → Menaquinol 8 + Pyruvate  (cytosol)
   Genes: BD85_RS04435
   MetaNetX MNXR69304

30. Lactaldehyde reductase (glycolaldehyde)
   glycolaldehyde + proton + Nicotinamide adenine dinucleotide - reduced ⇌ 1,2-Ethanediol + Nicotinamide adenine dinucleotide  (cytosol)
   Genes: BD85_RS08565 or WP_000013588.1
   MetaNetX MNXR14888

31. Malic Enzyme (NADP), EC 1.1.1.40
   L-malate + Nicotinamide adenine dinucleotide phosphate → Carbon dioxide + Nicotinamide adenine dinucleotide phosphate - reduced + Pyruvate  (cytosol)
   Genes: BD85_RS10075
   Rhea 18256; KEGG R00216; MetaNetX MNXR101443

32. Methylglyoxal Synthase, EC 4.2.3.3
   Dihydroxyacetone phosphate → methylglyoxal + hydrogenphosphate  (cytosol)
   Genes: WP_000424181.1 or BD85_RS19965
   Rhea 17940; KEGG R01016; MetaNetX MNXR101551

33. phosphoenolpyruvate carboxylase, EC 4.1.1.31
   Carbon dioxide + Water + Phosphoenolpyruvate → proton + Oxaloacetate + hydrogenphosphate  (cytosol)
   Genes: WP_001005582.1 or BD85_RS02545

34. Pyrophosphate:oxaloacetate carboxy-lyase (transphosphorylating)
   Oxaloacetate + Diphosphate → Carbon dioxide + Phosphoenolpyruvate + hydrogenphosphate  (cytosol)
   Genes: BD85_RS07950 or WP_000122080.1
   MetaNetX MNXR6073

Genes: WP_000286494.1, WP_001301920.1, WP_001075666.1, WP_000115947.1, WP_000048659.1, WP_000153502.1, WP_000044300.1, BD85_RS10115, BD85_RS17310, BD85_RS24045, BD85_RS11015, WP_000168421.1, WP_000751612.1, BD85_RS11115, BD85_RS06995, WP_000095707.1, WP_001301837.1, BD85_RS05865, WP_000816280.1, BD85_RS19940, BD85_RS21380, BD85_RS21375, BD85_RS23175, BD85_RS04510, BD85_RS00970, BD85_RS05020, WP_001186359.1, BD85_RS11905, BD85_RS16380, WP_000097342.1, BD85_RS23910, WP_001052715.1, BD85_RS23040, WP_001013525.1, BD85_RS00495, BD85_RS04520, BD85_RS16295, BD85_RS08565, WP_000013588.1, BD85_RS15115, WP_001237796.1, BD85_RS04435, BD85_RS10075, WP_000424181.1, BD85_RS19965, BD85_RS02570, BD85_RS07000, BD85_RS02565, BD85_RS20255, BD85_RS20650, BD85_RS16390, BD85_RS20395, WP_001005582.1, BD85_RS02545, BD85_RS23210, WP_000038002.1, WP_000661633.1, WP_000855395.1, BD85_RS22215, BD85_RS07950, WP_000122080.1, BD85_RS11110, WP_000582946.1, WP_000086716.1, WP_000815358.1